Community_model_SEED_model (cshenry/fba_tools): Amino sugar and nucleotide sugar metabolism
Organism: an organism or community that the file does not name
30 reactions and 42 genes.
The model file names no subsystems; reactions are grouped by the subsystem or pathway that their identifiers have in BiGG, VMH, KEGG or MetaCyc, so a group may be only a fragment of its pathway.

1. CDPglucose 4 6 hydro lyase c1, EC 4.2.1.45
   CDP-glucose => H2O + CDP-4-dehydro-6-deoxy-D-glucose  (cytosol_1)
   Genes: CCESR16_IDBA.bin.002.genome.CDS.2099

2. CDP 3 6 dideoxy D glucose 2 epimerase c1, EC 5.1.3.10
   CDPparatose <=> CDPtyvelose  (cytosol_1)
   Genes: CCESR16_IDBA.bin.002.genome.CDS.812

3. UDP 4 deoxy 4 formamido L arabinose undecaprenyl phosphate 4 deoxy 4 formamido L arabinosyltransferase c1, EC 2.4.2.-, 2.7.8.30
   H+ + Undecaprenylphosphate + UDP-L-Ara4FN <=> UDP + Undecaprenyl phosphate alpha-L-Ara4FN  (cytosol_1)
   Genes: CCESR16_IDBA.bin.002.genome.CDS.3994

4. N Acetyl D glucosamine 6 phosphate amidohydrolase c1, EC 3.5.1.25
   H2O + N-Acetyl-D-glucosamine 6-phosphate <=> Acetate + D-Glucosamine phosphate  (cytosol_1)
   Genes: CCESR16_IDBA.bin.002.genome.CDS.2798

5. N Acetyl D glucosamine amidohydrolase c1, EC 3.5.1.33
   H2O + N-Acetyl-D-glucosamine <=> Acetate + GLUM  (cytosol_1)
   Genes: CCESR16_IDBA.bin.002.genome.CDS.514

6. D glucosamine 6 phosphate aminohydrolase ketol isomerizing c1, EC 3.5.99.6
   H2O + D-Glucosamine phosphate => NH3 + D-fructose-6-phosphate  (cytosol_1)
   Genes: CCESR16_IDBA.bin.002.genome.CDS.3114 or CCESR16_IDBA.bin.002.genome.CDS.1263 or CCESR16_IDBA.bin.002.genome.CDS.3756

7. D Glucosamine 1 phosphate 1 6 phosphomutase c1, EC 5.4.2.10
   D-Glucosamine1-phosphate <=> D-Glucosamine phosphate  (cytosol_1)
   Genes: CCESR16_IDBA.bin.002.genome.CDS.3169

8. UDP glucose 4 6 hydro lyase UDP 4 dehydro 6 deoxy D glucose forming c1, EC 4.2.1.76
   UDP-glucose <=> H2O + UDP-4-oxo-6-deoxy-D-glucose  (cytosol_1)
   Genes: CCESR16_IDBA.bin.002.genome.CDS.965 or CCESR16_IDBA.bin.002.genome.CDS.3373

9. UDP N acetylmuramate NADP plus oxidoreductase c1, EC 1.1.1.158, 1.3.1.98
   NADP + UDP-MurNAc <=> NADPH + H+ + UDP-N-acetylglucosamine enolpyruvate  (cytosol_1)
   Genes: CCESR16_IDBA.bin.002.genome.CDS.1738

10. Phosphoenolpyruvate UDP N acetyl D glucosamine 1 carboxyvinyl transferase c1, EC 2.5.1.7
   UDP-N-acetylglucosamine + Phosphoenolpyruvate <=> Phosphate + UDP-N-acetylglucosamine enolpyruvate  (cytosol_1)
   Genes: CCESR16_IDBA.bin.002.genome.CDS.1813

11. chitobiose N acetylglucosaminohydrolase c1, EC 3.2.1.52
   H2O + Chitobiose => 2 N-Acetyl-D-glucosamine  (cytosol_1)
   Genes: CCESR16_IDBA.bin.002.genome.CDS.3115 or CCESR16_IDBA.bin.002.genome.CDS.3057 or CCESR16_IDBA.bin.002.genome.CDS.3038 or CCESR16_IDBA.bin.002.genome.CDS.3050 or CCESR16_IDBA.bin.002.genome.CDS.1272

12. N acetyl D glucosamine 2 epimerase c1, EC 2.7.1.59, 5.1.3.8
   N-Acetyl-D-glucosamine <=> N-Acetyl-D-mannosamine  (cytosol_1)
   Genes: CCESR16_IDBA.bin.002.genome.CDS.353

13. phosphoenolpyruvate N acetyl D mannosamine C 1 carboxyvinyltransferase phosphate hydrolysing 2 carboxy 2 oxoethyl forming c1, EC 2.5.1.56, 4.1.3.19
   H2O + Phosphoenolpyruvate + N-Acetyl-D-mannosamine => Phosphate + Neu5Ac  (cytosol_1)
   Genes: CCESR16_IDBA.bin.002.genome.CDS.1643

14. CTP N acetylneuraminate cytidylyltransferase c1, EC 2.7.7.43
   CTP + Neu5Ac => PPi + H+ + CMP-N-acetylneuraminate  (cytosol_1)
   Genes: CCESR16_IDBA.bin.002.genome.CDS.1642

15. ATP D galacturonate 1 phosphotransferase c1, EC 2.7.1.44
   ATP + D-Galacturonate <=> ADP + H+ + D-Galacturonate 1-phosphate  (cytosol_1)
   Genes: CCESR16_IDBA.bin.002.genome.CDS.460

16. CDPglucose 4 6 hydro lyase c2, EC 4.2.1.45
   CDP-glucose => H2O + CDP-4-dehydro-6-deoxy-D-glucose  (cytosol_2)
   Genes: CCESR16_IDBA.bin.001.genome.CDS.3672 or CCESR16_IDBA.bin.001.genome.CDS.1236

17. UDP 4 deoxy 4 formamido L arabinose undecaprenyl phosphate 4 deoxy 4 formamido L arabinosyltransferase c2, EC 2.4.2.-, 2.7.8.30
   H+ + Undecaprenylphosphate + UDP-L-Ara4FN <=> UDP + Undecaprenyl phosphate alpha-L-Ara4FN  (cytosol_2)
   Genes: CCESR16_IDBA.bin.001.genome.CDS.3268

18. N Acetyl D glucosamine 6 phosphate 2 epimerase c2, EC 5.1.3.9
   N-Acetyl-D-glucosamine 6-phosphate <=> N-Acetylmannosamine 6-phosphate  (cytosol_2)
   Genes: CCESR16_IDBA.bin.001.genome.CDS.2533

19. UDP N acetylmuramate NADP plus oxidoreductase c2, EC 1.1.1.158, 1.3.1.98
   NADP + UDP-MurNAc <=> NADPH + H+ + UDP-N-acetylglucosamine enolpyruvate  (cytosol_2)
   Genes: CCESR16_IDBA.bin.001.genome.CDS.741

20. Phosphoenolpyruvate UDP N acetyl D glucosamine 1 carboxyvinyl transferase c2, EC 2.5.1.7
   UDP-N-acetylglucosamine + Phosphoenolpyruvate <=> Phosphate + UDP-N-acetylglucosamine enolpyruvate  (cytosol_2)
   Genes: CCESR16_IDBA.bin.001.genome.CDS.121 or CCESR16_IDBA.bin.001.genome.CDS.4827

21. chitobiose N acetylglucosaminohydrolase c2, EC 3.2.1.52
   H2O + Chitobiose => 2 N-Acetyl-D-glucosamine  (cytosol_2)
   Genes: CCESR16_IDBA.bin.001.genome.CDS.1969

22. Acetyl CoA D glucosamine 1 phosphate N acetyltransferase c2, EC 2.3.1.157
   Acetyl-CoA + D-Glucosamine1-phosphate => CoA + H+ + N-Acetyl-D-glucosamine1-phosphate  (cytosol_2)
   Genes: (CCESR16_IDBA.bin.001.genome.CDS.4578 or CCESR16_IDBA.bin.001.genome.CDS.2640) and (CCESR16_IDBA.bin.001.genome.CDS.4578 or CCESR16_IDBA.bin.001.genome.CDS.2640)

23. UTP N acetyl alpha D glucosamine 1 phosphate uridylyltransferase c2, EC 2.7.7.23
   UTP + N-Acetyl-D-glucosamine1-phosphate <=> PPi + UDP-N-acetylglucosamine  (cytosol_2)
   Genes: ((CCESR16_IDBA.bin.001.genome.CDS.4578 or CCESR16_IDBA.bin.001.genome.CDS.2640) and (CCESR16_IDBA.bin.001.genome.CDS.2640 or CCESR16_IDBA.bin.001.genome.CDS.4578)) or CCESR16_IDBA.bin.001.genome.CDS.3969

24. UDP N acetyl D glucosamine 4 epimerase c2, EC 5.1.3.2, 5.1.3.7
   UDP-N-acetylglucosamine <=> UDP-N-acetyl-D-galactosamine  (cytosol_2)
   Genes: CCESR16_IDBA.bin.001.genome.CDS.6168 or CCESR16_IDBA.bin.001.genome.CDS.927 or CCESR16_IDBA.bin.001.genome.CDS.5767

25. D Glucosamine 1 phosphate 1 6 phosphomutase c2, EC 5.4.2.10
   D-Glucosamine1-phosphate <=> D-Glucosamine phosphate  (cytosol_2)
   Genes: CCESR16_IDBA.bin.001.genome.CDS.2918

26. N Acetyl D glucosamine 1 phosphate 1 6 phosphomutase c1, EC 5.4.2.3
   N-Acetyl-D-glucosamine 6-phosphate => N-Acetyl-D-glucosamine1-phosphate  (cytosol_1)
   Genes: unknown gene

27. UTP N acetyl alpha D glucosamine 1 phosphate uridylyltransferase c1, EC 2.7.7.23
   UTP + N-Acetyl-D-glucosamine1-phosphate <=> PPi + UDP-N-acetylglucosamine  (cytosol_1)
   Genes: CCESR16_IDBA.bin.002.genome.CDS.2843

28. UDP N acetyl D glucosamine 2 epimerase c1, EC 3.2.1.183, 5.1.3.14
   H2O + UDP-N-acetylglucosamine => UDP + N-Acetyl-D-mannosamine  (cytosol_1)
   Genes: CCESR16_IDBA.bin.002.genome.CDS.812

29. UDP N acetyl D glucosamine 4 epimerase c1, EC 5.1.3.2, 5.1.3.7
   UDP-N-acetylglucosamine <=> UDP-N-acetyl-D-galactosamine  (cytosol_1)
   Genes: CCESR16_IDBA.bin.002.genome.CDS.1922 or CCESR16_IDBA.bin.002.genome.CDS.3313 or CCESR16_IDBA.bin.002.genome.CDS.1597 or CCESR16_IDBA.bin.002.genome.CDS.1617

30. UDP N acetyl D glucosamine 2 epimerase c1, EC 5.1.3.14
   UDP-N-acetylglucosamine <=> UDP-N-acetyl-D-mannosamine  (cytosol_1)
   Genes: CCESR16_IDBA.bin.002.genome.CDS.812

Genes: CCESR16_IDBA.bin.002.genome.CDS.2099, CCESR16_IDBA.bin.002.genome.CDS.1642, CCESR16_IDBA.bin.002.genome.CDS.812, CCESR16_IDBA.bin.002.genome.CDS.3994, CCESR16_IDBA.bin.002.genome.CDS.1922, CCESR16_IDBA.bin.002.genome.CDS.3313, CCESR16_IDBA.bin.002.genome.CDS.1597, CCESR16_IDBA.bin.002.genome.CDS.1617, CCESR16_IDBA.bin.002.genome.CDS.2798, CCESR16_IDBA.bin.002.genome.CDS.1643, CCESR16_IDBA.bin.002.genome.CDS.3114, CCESR16_IDBA.bin.002.genome.CDS.1263, CCESR16_IDBA.bin.002.genome.CDS.3756, CCESR16_IDBA.bin.002.genome.CDS.965, CCESR16_IDBA.bin.002.genome.CDS.3373, CCESR16_IDBA.bin.002.genome.CDS.1738, CCESR16_IDBA.bin.002.genome.CDS.514, CCESR16_IDBA.bin.002.genome.CDS.1813, CCESR16_IDBA.bin.002.genome.CDS.3115, CCESR16_IDBA.bin.002.genome.CDS.3057, CCESR16_IDBA.bin.002.genome.CDS.3038, CCESR16_IDBA.bin.002.genome.CDS.3050, CCESR16_IDBA.bin.002.genome.CDS.1272, CCESR16_IDBA.bin.002.genome.CDS.460, CCESR16_IDBA.bin.002.genome.CDS.353, CCESR16_IDBA.bin.002.genome.CDS.3169, CCESR16_IDBA.bin.002.genome.CDS.2843, CCESR16_IDBA.bin.001.genome.CDS.3672, CCESR16_IDBA.bin.001.genome.CDS.1236, CCESR16_IDBA.bin.001.genome.CDS.3268, CCESR16_IDBA.bin.001.genome.CDS.6168, CCESR16_IDBA.bin.001.genome.CDS.927, CCESR16_IDBA.bin.001.genome.CDS.5767, CCESR16_IDBA.bin.001.genome.CDS.2533, CCESR16_IDBA.bin.001.genome.CDS.741, CCESR16_IDBA.bin.001.genome.CDS.121, CCESR16_IDBA.bin.001.genome.CDS.4827, CCESR16_IDBA.bin.001.genome.CDS.1969, CCESR16_IDBA.bin.001.genome.CDS.4578, CCESR16_IDBA.bin.001.genome.CDS.2640, CCESR16_IDBA.bin.001.genome.CDS.2918, CCESR16_IDBA.bin.001.genome.CDS.3969